AGORA2 Escherichia coli DEC6B: Ubiquinone and other terpenoid-quinone biosynthesis
Organism: Escherichia coli DEC6B
27 reactions and 17 genes.

1. oxidoreductase, EC 1.14.13.-
   2-Octaprenyl-3-methyl-6-methoxy-1,4-benzoquinone + Nicotinamide adenine dinucleotide phosphate - reduced + O2 → Water + Nicotinamide adenine dinucleotide phosphate + 2-Octaprenyl-3-methyl-5-hydroxy-6-methoxy-1,4-benzoquinone  (cytosol)
   Genes: 868161.3.781_16.peg
   MetaNetX MNXR60025

2. 3-demethylubiquinone-9 3-o-methyltransferase, EC 2.1.1.64
   S-Adenosyl-L-methionine + 2-Octaprenyl-3-methyl-5-hydroxy-6-methoxy-1,4-benzoquinone ⇌ S-Adenosyl-L-homocysteine + Ubiquinone-8  (cytosol)
   Genes: 868161.3.3094_11.peg or 868161.3.3094_11.peg
   MetaNetX MNXR85363

3. S-adenosylmethione,2-demthylmenaquinone methyltransferase (menaquinone 7)
   S-Adenosyl-L-homocysteine + Menaquinol 7 + Nicotinamide adenine dinucleotide phosphate → 2-Demethylmenaquinone 7 + S-Adenosyl-L-methionine + Nicotinamide adenine dinucleotide phosphate - reduced  (cytosol)
   MetaNetX MNXR93929

4. 1,4-dihydroxy-2-naphthoate polyprenyltransferase, EC 2.5.1.74
   2-Demethylmenaquinone 7 + Carbon dioxide + Nicotinamide adenine dinucleotide - reduced + Diphosphate → 1,4-Dihydroxy-2-naphthoate + all-trans-Heptaprenyl diphosphate + Nicotinamide adenine dinucleotide  (cytosol)
   MetaNetX MNXR79883

5. 1,4-dihydroxy-2-naphthoate octaprenyltransferase
   1,4-Dihydroxy-2-naphthoate + all-trans-Octaprenyl diphosphate → 2-Demethylmenaquinone 8 + Carbon dioxide + proton + Diphosphate  (cytosol)
   Genes: 868161.3.4867.peg

6. S-adenosylmethione:2-demthylmenaquinone methyltransferase (menaquinone 8)
   2-Demethylmenaquinone 8 + S-Adenosyl-L-methionine ⇌ S-Adenosyl-L-homocysteine + proton + Menaquinone 8  (cytosol)
   Genes: 868161.3.4768.peg
   MetaNetX MNXR68360

7. 1,4-dihydroxy-2-naphthoate octaprenyltransferase, EC 2.5.1.74
   1,4-Dihydroxy-2-naphthoate + proton + all-trans-Octaprenyl diphosphate → 2-Demethylmenaquinol 8 + Carbon dioxide + Diphosphate  (cytosol)
   MetaNetX MNXR55224

8. S-adenosylmethione:2-demthylmenaquinole methyltransferase (menaquinone 8), EC 2.1.1.163
   2-Demethylmenaquinol 8 + S-Adenosyl-L-methionine → S-Adenosyl-L-homocysteine + proton + Menaquinol 8  (cytosol)
   MetaNetX MNXR710

9. 3-Dimethylubiquinonol 3-methyltransferase, EC 2.1.1.64
   2-Octaprenyl-3-methyl-5-hydroxy-6-methoxy-1,4-benzoquinol + S-Adenosyl-L-methionine → S-Adenosyl-L-homocysteine + proton + Ubiquinol-8  (cytosol)
   MetaNetX MNXR1632

10. 2-octaprenyl-6-hydroxyphenol methylase, EC 2.1.1.222, 2.1.1.64
   2-Octaprenyl-6-hydroxyphenol + S-Adenosyl-L-methionine → 2-Octaprenyl-6-methoxyphenol + S-Adenosyl-L-homocysteine + proton  (cytosol)
   Genes: 868161.3.3094_11.peg or 868161.3.3094_11.peg
   MetaNetX MNXR3953

11. 2-octaprenyl-6-methoxyphenol hydroxylase, EC 1.14.13.-
   2-Octaprenyl-6-methoxyphenol + O2 → 2-Octaprenyl-6-methoxy-1,4-benzoquinone + Water  (cytosol)
   Genes: 868161.3.3788.peg
   MetaNetX MNXR80794

12. 2-octaprenyl-6-methoxyphenol hydroxylase (anaerobic), EC 1.14.13.-
   2-Octaprenyl-6-methoxyphenol + 2 ATP + 3 Water + Nicotinamide adenine dinucleotide → 2-Octaprenyl-6-methoxy-1,4-benzoquinol + 2 ADP + 3 proton + Nicotinamide adenine dinucleotide - reduced + 2 hydrogenphosphate  (cytosol)

13. 2-Octaprenyl-6-methoxy-benzoquinol methylase, EC 2.1.1.201
   2-Octaprenyl-6-methoxy-1,4-benzoquinol + S-Adenosyl-L-methionine → 2-Octaprenyl-3-methyl-6-methoxy- 1,4-benzoquinol + S-Adenosyl-L-homocysteine + proton  (cytosol)
   MetaNetX MNXR69584

14. 2-Octaprenyl-3-methyl-6-methoxy-1,4-benzoquinol hydroxylase (anaerobic), EC 1.14.13.-
   2-Octaprenyl-3-methyl-6-methoxy- 1,4-benzoquinol + 2 ATP + 3 Water + Nicotinamide adenine dinucleotide → 2-Octaprenyl-3-methyl-5-hydroxy-6-methoxy-1,4-benzoquinol + 2 ADP + 3 proton + Nicotinamide adenine dinucleotide - reduced + 2 hydrogenphosphate  (cytosol)
   MetaNetX MNXR69587

15. Chorismate pyruvate lyase, EC 4.1.3.40
   chorismate → 4-hydroxybenzoate + Pyruvate  (cytosol)
   Genes: 868161.3.4977_1.peg
   MetaNetX MNXR1161

16. Hydroxybenzoate octaprenyltransferase, EC 2.5.1.39
   4-hydroxybenzoate + all-trans-Octaprenyl diphosphate → 3-Octaprenyl-4-hydroxybenzoate + Diphosphate  (cytosol)
   Genes: 868161.3.4978_4.peg
   MetaNetX MNXR55621

17. Octaprenyl-hydroxybenzoate decarboxylase, EC 4.1.1.-
   3-Octaprenyl-4-hydroxybenzoate + proton → 2-Octaprenylphenol + Carbon dioxide  (cytosol)
   Genes: 868161.3.4776_6.peg
   MetaNetX MNXR3978

18. 2-Octaprenylphenol hydroxylase (anaerobic)
   2-Octaprenylphenol + 2 ATP + 3 Water + Nicotinamide adenine dinucleotide → 2-Octaprenyl-6-hydroxyphenol + 2 ADP + 3 proton + Nicotinamide adenine dinucleotide - reduced + 2 hydrogenphosphate  (cytosol)
   MetaNetX MNXR3981

19. 2 succinyl 6 hydroxy 2 4 cyclohexadiene 1 carboxylate synthase, EC 4.2.99.20, 2.2.1.9
   2-Oxoglutarate + proton + Isochorismate ⇌ 2-Succinyl-6-hydroxy-2,4-cyclohexadiene-1-carboxylate + Carbon dioxide + Pyruvate  (cytosol)
   MetaNetX MNXR27537

20. O-succinylbenzoate-CoA synthase, EC 4.2.1.-
   2-Succinyl-6-hydroxy-2,4-cyclohexadiene-1-carboxylate → Water + o-Succinylbenzoate  (cytosol)
   Genes: 868161.3.3129.peg
   MetaNetX MNXR4945

21. o-succinylbenzoate-CoA ligase, EC 6.2.1.26
   ATP + Coenzyme A + o-Succinylbenzoate → AMP + Diphosphate + O-Succinylbenzoyl-CoA  (cytosol)
   Genes: 868161.3.3128.peg
   MetaNetX MNXR4944

22. 1,4-dihydroxy-2-naphthoyl-CoA synthase
   proton + O-Succinylbenzoyl-CoA → 1,4-Dihydroxy-2-naphthoyl-CoA + Water  (cytosol)
   Genes: ECDEC6B_RS10155

23. 1,4-dihydroxy-2-naphthoyl-CoA hydrolase
   1,4-Dihydroxy-2-naphthoyl-CoA + Water → Coenzyme A + 1,4-Dihydroxy-2-naphthoate + proton  (cytosol)
   Genes: 868161.3.2242.peg

24. naphthoate synthase, EC 4.1.3.36
   O-Succinylbenzoyl-CoA → Coenzyme A + 1,4-Dihydroxy-2-naphthoate  (cytosol)
   Genes: 868161.3.3130.peg
   MetaNetX MNXR3857

25. isochorismate synthase, EC 5.4.99.6
   chorismate ⇌ Isochorismate  (cytosol)
   Genes: 868161.3.704.peg or 868161.3.3133.peg
   MetaNetX MNXR3070

26. 2-succinyl-5-enolpyruvyl-6-hydroxy-3-cyclohexene-1-carboxylic-acid synthase, EC 2.2.1.9
   2-Oxoglutarate + proton + Isochorismate → 2-Succinyl-5-enolpyruvyl-6-hydroxy-3-cyclohexene-1-carboxylate + Carbon dioxide  (cytosol)
   Genes: 868161.3.3132.peg
   MetaNetX MNXR57284

27. 2-succinyl-6-hydroxy-2,4-cyclohexadiene-1-carboxylate synthase, EC 4.2.99.20
   2-Succinyl-5-enolpyruvyl-6-hydroxy-3-cyclohexene-1-carboxylate → 2-Succinyl-6-hydroxy-2,4-cyclohexadiene-1-carboxylate + Pyruvate  (cytosol)
   Genes: 868161.3.3131.peg
   MetaNetX MNXR57288

Genes: 868161.3.781_16.peg, 868161.3.3788.peg, 868161.3.4768.peg, 868161.3.4977_1.peg, 868161.3.4867.peg, ECDEC6B_RS10155, 868161.3.3094_11.peg, 868161.3.4978_4.peg, 868161.3.704.peg, 868161.3.3133.peg, 868161.3.2242.peg, 868161.3.3130.peg, 868161.3.4776_6.peg, 868161.3.3132.peg, 868161.3.3131.peg, 868161.3.3128.peg, 868161.3.3129.peg